Membrane bioenergetics in an organism or community that the file does not name
Subsystem of iHQW-TK_v2 (1) (AlCenme1/SM-GSMM-H.walsbyi), a genome-scale metabolic model of an organism or community that the file does not name. It holds 4 reactions and 3 genes.
The model file names no subsystems; reactions are grouped by the subsystem or pathway that their identifiers have in BiGG, VMH, KEGG or MetaCyc, so a group may be only a fragment of its pathway.

- FMN C17H19N4O9P + H+ + Nicotinamide adenine dinucleotide phosphate - reduced -> Flavin mononucleotide reduced C17H21N4O9P + Nicotinamide adenine dinucleotide phosphate in the cytosol. FMN reductase  NADPH dependent (EC 1.1.1.1), no gene assigned. Rhea 82075; KEGG R25957; MetaNetX MNXR99608, MNXR_FMNRy.
- 2 H+ [cytosol] + Menaquinol 7 [cytosol] + 0.5 O2 [cytosol] -> H2O [cytosol] + 2 H+ [extracellular space] + Menaquinone 7 [cytosol]. Menaquinol oxidase  71 protons (EC 1.1.3.1), encoded by unknown_gene. Rhea 83907; KEGG R00192; MetaNetX MNXR97037, MNXR_CYTB_B2.
- H+ + Menaquinone 7 + Nicotinamide adenine dinucleotide - reduced -> Menaquinol 7 + Nicotinamide adenine dinucleotide in the cytosol. NADH dehydrogenase  Menaquinone 7  no proton (EC 1.1.1.1), encoded by ndh2. Rhea 35559, 35560; KEGG R91624; MetaNetX MNXR101871, MNXR_NADH4.
- 2 H+ [cytosol] + Menaquinol 7 [cytosol] + Nitrate [cytosol] -> H2O [cytosol] + 2 H+ [extracellular space] + Menaquinone 7 [cytosol] + Nitrite [cytosol]. Nitrate reductase (EC 1.1.1.1), encoded by nasA2. Rhea 78860; KEGG R21943; MetaNetX MNXR102059, MNXR_NTR3B.

Genes: unknown_gene, ndh2, nasA2